One subsystem of Lactobacillus jensenii IM18-3 (Tjmoutinho/Lactobacillus), a genome-scale metabolic model of Lactobacillus jensenii: 4 reactions and 3 genes.
The model file names no subsystems; reactions are grouped by the subsystem or pathway that their identifiers have in BiGG, VMH, KEGG or MetaCyc, so a group may be only a fragment of its pathway.

- Palmitoyl-CoA + Retinol <=> CoA + Retinol palmitate in the cytosol. Palmitoyl-CoA:retinol O-acyltransferase (EC 2.3.1.76), encoded by 1434654_._3_._peg_._1031.
- Retinol + Acyl-CoA <=> CoA + H+ + Retinyl ester in the cytosol. Acyl-CoA:retinol O-acyltransferase (EC 2.3.1.76), encoded by 1434654_._3_._peg_._1031.
- NAD + Retinol <=> NADH + H+ + Retinal in the cytosol. Retinol:NAD+ oxidoreductase (EC 1.1.1.1, 1.1.1.105), encoded by 1434654_._3_._peg_._1547 or 1434654_._3_._peg_._510.
- Palmitoyl-CoA + 11-cis-Retinol <=> CoA + 11-cis-Retinyl palmitate in the cytosol. Palmitoyl-CoA:retinol O-acyltransferase (EC 2.3.1.76), encoded by 1434654_._3_._peg_._1031.

Genes: 1434654_._3_._peg_._1031, 1434654_._3_._peg_._1547, 1434654_._3_._peg_._510

Subsystem: Retinol metabolism